Phenylpropanoid biosynthesis in Campylobacter coli 7 1
Subsystem of AGORA2 Campylobacter coli 7 1, a genome-scale metabolic model of Campylobacter coli 7 1, version 2.01. It holds 4 reactions and 2 genes.

1. Coniferyl aldehyde:NADP oxidoreductase
   Coniferaldehyde + H2O + NADP+ <-> Ferulate + 2 H+ + NADPH  (cytosol)
   Genes: CCO4_RS05355 or WP_002799579.1

2. Coniferyl aldehyde:NAD oxidoreductase
   Coniferaldehyde + H2O + NAD+ <-> Ferulate + 2 H+ + NADH  (cytosol)
   Genes: CCO4_RS05355 or WP_002799579.1

3. sinapoyl aldehyde:NADP oxidoreductase
   H2O + NADP+ + Sinapaldehyde <-> 2 H+ + NADPH + Sinapate  (cytosol)
   Genes: CCO4_RS05355 or WP_002799579.1

4. sinapoyl aldehyde:NAD oxidoreductase
   H2O + NAD+ + Sinapaldehyde <-> 2 H+ + NADH + Sinapate  (cytosol)
   Genes: WP_002799579.1 or CCO4_RS05355

Genes: CCO4_RS05355, WP_002799579.1